Cardiolipin Biosynthesis CL(16:1(9Z)/22:5(4Z,7Z,10Z,13Z,16Z)/20:4(5Z,8Z,11Z,14Z)/22:5(7Z,10Z,13Z,16Z,19Z)) (SMP0069276, PW070289)

Organism: Mus musculus
Category: Metabolite Pathway / Metabolic
Propagated by homology from SMP0027827

Summary:
Cardiolipin (CL) is an important component of the inner mitochondrial membrane where it constitutes about 20% of the total lipid composition. It is essential for the optimal function of numerous enzymes that are involved in mitochondrial energy metabolism (Wikipedia). Cardiolipin biosynthesis occurs mainly in the mitochondria, but there also exists an alternative synthesis route for CDP-diacylglycerol that takes place in the endoplasmic reticulum. This second route may supplement this pathway. All membrane-localized enzymes are coloured dark green in the image. First, dihydroxyacetone phosphate (or glycerone phosphate) from glycolysis is used by the cytosolic enzyme glycerol-3-phosphate dehydrogenase [NAD(+)] to synthesize sn-glycerol 3-phosphate. Second, the mitochondrial outer membrane enzyme glycerol-3-phosphate acyltransferase esterifies an acyl-group to the sn-1 position of sn-glycerol 3-phosphate to form 1-acyl-sn-glycerol 3-phosphate (lysophosphatidic acid or LPA). Third, the enzyme 1-acyl-sn-glycerol-3-phosphate acyltransferase converts LPA into phosphatidic acid (PA or 1,2-diacyl-sn-glycerol 3-phosphate) by esterifying an acyl-group to the sn-2 position of the glycerol backbone. PA is then transferred to the inner mitochondrial membrane to continue cardiolipin synthesis. Fourth, magnesium-dependent phosphatidate cytidylyltransferase catalyzes the conversion of PA into CDP-diacylglycerol. Fifth, CDP-diacylglycerol--glycerol-3-phosphate 3-phosphatidyltransferase synthesizes phosphatidylglycerophosphate (PGP). Sixth, phosphatidylglycerophosphatase and protein-tyrosine phosphatase dephosphorylates PGP to form phosphatidylglycerol (PG). Last, cardiolipin synthase catalyzes the synthesis of cardiolipin by transferring a phosphatidyl group from a second CDP-diacylglycerol to PG. It requires a divalent metal cation cofactor.

Proteins:
Glycerol-3-phosphate acyltransferase 1, mitochondrial (Gpam, Q61586); Phosphatidylglycerophosphatase and protein-tyrosine phosphatase 1 (Ptpmt1, Q66GT5); CDP-diacylglycerol--glycerol-3-phosphate 3-phosphatidyltransferase, mitochondrial (Pgs1, Q8BHF7); Phosphatidate cytidylyltransferase 2 (Cds2, Q99L43); 1-acyl-sn-glycerol-3-phosphate acyltransferase epsilon (Agpat5, Q9D1E8); Cardiolipin synthase (CMP-forming) (Crls1, Q80ZM8); Glycerol-3-phosphate dehydrogenase [NAD(+)], cytoplasmic (Gpd1, P13707)

Metabolites:
CDP-DG(16:1(9Z)/22:5(4Z,7Z,10Z,13Z,16Z)); CDP-DG(20:4(5Z,8Z,11Z,14Z)/22:5(7Z,10Z,13Z,16Z,19Z)); CL(16:1(9Z)/22:5(4Z,7Z,10Z,13Z,16Z)/20:4(5Z,8Z,11Z,14Z)/22:5(7Z,10Z,13Z,16Z,19Z)); Coenzyme A; Cytidine monophosphate; Cytidine triphosphate; Dihydroxyacetone phosphate; Glycerol 3-phosphate; Hydrogen Ion; LPA(16:1(9Z)/0:0); NAD; NADH; Osbondoyl-CoA; PA(16:1(9Z)/22:5(4Z,7Z,10Z,13Z,16Z)); PG(16:1(9Z)/22:5(4Z,7Z,10Z,13Z,16Z)); PGP(16:1(9Z)/22:5(4Z,7Z,10Z,13Z,16Z)); Palmitoleyl-CoA; Phosphate; Pyrophosphate; Water

Reactions and transport:
1. NADH + Dihydroxyacetone phosphate + Hydrogen Ion => NAD + Glycerol 3-phosphate; catalysed by Glycerol-3-phosphate dehydrogenase [NAD(+)], cytoplasmic (Gpd1)
2. Palmitoleyl-CoA + Glycerol 3-phosphate => Coenzyme A + LPA(16:1(9Z)/0:0); catalysed by Glycerol-3-phosphate acyltransferase 1, mitochondrial (Gpam)
3. Osbondoyl-CoA + LPA(16:1(9Z)/0:0) => PA(16:1(9Z)/22:5(4Z,7Z,10Z,13Z,16Z)) + Coenzyme A; catalysed by 1-acyl-sn-glycerol-3-phosphate acyltransferase epsilon (Agpat5)
4. Transport: PA(16:1(9Z)/22:5(4Z,7Z,10Z,13Z,16Z)) [Mitochondrial Outer Membrane] => PA(16:1(9Z)/22:5(4Z,7Z,10Z,13Z,16Z)) [Mitochondrial Inner Membrane]
5. PA(16:1(9Z)/22:5(4Z,7Z,10Z,13Z,16Z)) + Cytidine triphosphate => Pyrophosphate + CDP-DG(16:1(9Z)/22:5(4Z,7Z,10Z,13Z,16Z)); catalysed by Phosphatidate cytidylyltransferase 2 (Cds2); EC 2.7.7.41
6. Glycerol 3-phosphate + CDP-DG(16:1(9Z)/22:5(4Z,7Z,10Z,13Z,16Z)) => Cytidine monophosphate + PGP(16:1(9Z)/22:5(4Z,7Z,10Z,13Z,16Z)); catalysed by CDP-diacylglycerol--glycerol-3-phosphate 3-phosphatidyltransferase, mitochondrial (Pgs1); EC 2.7.8.5
7. PGP(16:1(9Z)/22:5(4Z,7Z,10Z,13Z,16Z)) + Water => PG(16:1(9Z)/22:5(4Z,7Z,10Z,13Z,16Z)) + Phosphate; catalysed by Phosphatidylglycerophosphatase and protein-tyrosine phosphatase 1 (Ptpmt1)
8. CDP-DG(20:4(5Z,8Z,11Z,14Z)/22:5(7Z,10Z,13Z,16Z,19Z)) + PG(16:1(9Z)/22:5(4Z,7Z,10Z,13Z,16Z)) => Cytidine monophosphate + CL(16:1(9Z)/22:5(4Z,7Z,10Z,13Z,16Z)/20:4(5Z,8Z,11Z,14Z)/22:5(7Z,10Z,13Z,16Z,19Z)); catalysed by Cardiolipin synthase (CMP-forming) (Crls1)

Linked pathways:
Glycolysis via Dihydroxyacetone phosphate

References:
PMID 22409430